Transport, Inner Membrane in an organism or community that the file does not name (part 1 of 2)
Subsystem of E. coli iJR904 (bioasp/meneco-pp), a genome-scale metabolic model of an organism or community that the file does not name. It holds 277 reactions.
The model file names no subsystems; reactions are grouped by the subsystem or pathway that their identifiers have in BiGG, VMH, KEGG or MetaCyc, so a group may be only a fragment of its pathway.

reaction | equation | compartment | EC | gene rule | PMID
12DGR120tipp: 1,2 diacylglycerol transport via flipping (periplasm to cytoplasm, n-C12:0) | 1,2-Diacyl-sn-glycerol (didodecanoyl, n-C12:0) [periplasm] => 1,2-Diacyl-sn-glycerol (didodecanoyl, n-C12:0) [cytosol] | several | - | - | -
12DGR140tipp: 1,2 diacylglycerol transport via flipping (periplasm to cytoplasm, n-C14:0) | 1,2-Diacyl-sn-glycerol (ditetradecanoyl, n-C14:0) [periplasm] => 1,2-Diacyl-sn-glycerol (ditetradecanoyl, n-C14:0) [cytosol] | several | - | - | -
12DGR141tipp: 1,2 diacylglycerol transport via flipping (periplasm to cytoplasm, n-C14:1) | 1,2-Diacyl-sn-glycerol (ditetradec-7-enoyl, n-C14:1) [periplasm] => 1,2-Diacyl-sn-glycerol (ditetradec-7-enoyl, n-C14:1) [cytosol] | several | - | - | -
12DGR160tipp: 1,2 diacylglycerol transport via flipping (periplasm to cytoplasm, n-C16:0) | 1,2-Diacyl-sn-glycerol (dihexadecanoyl, n-C16:0) [periplasm] => 1,2-Diacyl-sn-glycerol (dihexadecanoyl, n-C16:0) [cytosol] | several | - | - | -
12DGR161tipp: 1,2 diacylglycerol transport via flipping (periplasm to cytoplasm, n-C16:1) | 1,2-Diacyl-sn-glycerol (dihexadec-9-enoyl, n-C16:1) [periplasm] => 1,2-Diacyl-sn-glycerol (dihexadec-9-enoyl, n-C16:1) [cytosol] | several | - | - | -
12DGR180tipp: 1,2 diacylglycerol transport via flipping (periplasm to cytoplasm, n-C18:0) | 1,2-Diacyl-sn-glycerol (dioctadecanoyl, n-C18:0) [periplasm] => 1,2-Diacyl-sn-glycerol (dioctadecanoyl, n-C18:0) [cytosol] | several | - | - | -
12DGR181tipp: 1,2 diacylglycerol transport via flipping (periplasm to cytoplasm, n-C18:1) | 1,2-Diacyl-sn-glycerol (dioctadec-11-enoyl, n-C18:1) [periplasm] => 1,2-Diacyl-sn-glycerol (dioctadec-11-enoyl, n-C18:1) [cytosol] | several | - | - | -
12PPDRtpp: (R)-Propane-1,2-diol facilitated transport (periplasm) | (R)-Propane-1,2-diol [periplasm] <=> (R)-Propane-1,2-diol [cytosol] | several | - | - | -
12PPDStpp: (S)-Propane-1,2-diol facilitated transport (periplasm) | (S)-Propane-1,2-diol [periplasm] <=> (S)-Propane-1,2-diol [cytosol] | several | - | - | -
14GLUCANabcpp: 1,4-alpha-D-glucan transport via ABC system (periplasm) | 1,4-alpha-D-glucan [periplasm] + ATP C10H12N5O13P3 [cytosol] + H2O [cytosol] => ADP C10H12N5O10P2 [cytosol] + H+ [cytosol] + Phosphate [cytosol] + 1,4-alpha-D-glucan [cytosol] | several | - | - | -
23DAPPAt2pp: 2,3-diaminopropionate transport in via proton symport | 2,3-diaminopropionate [periplasm] + H+ [periplasm] => H+ [cytosol] + 2,3-diaminopropionate [cytosol] | several | - | - | -
2AGPA120tipp: 2-Acyl-sn-glycero-3-phosphatidate (n-C12:0) transporter via facilitated diffusion (periplasm) | 2-dodecanoyl-sn-glycerol 3-phosphate [periplasm] => 2-dodecanoyl-sn-glycerol 3-phosphate [cytosol] | several | - | - | -
2AGPA140tipp: 2-Acyl-sn-glycero-3-phosphatidate (n-C14:0) transporter via facilitated diffusion (periplasm) | 2-tetradecanoyl-sn-glycerol 3-phosphate [periplasm] => 2-tetradecanoyl-sn-glycerol 3-phosphate [cytosol] | several | - | - | -
2AGPA141tipp: 2-Acyl-sn-glycero-3-phosphatidate (n-C14:1) transporter via facilitated diffusion (periplasm) | 2-tetradec-7-enoyl-sn-glycerol 3-phosphate [periplasm] => 2-tetradec-7-enoyl-sn-glycerol 3-phosphate [cytosol] | several | - | - | -
2AGPA160tipp: 2-Acyl-sn-glycero-3-phosphatidate (n-C16:0) transporter via facilitated diffusion (periplasm) | 2-hexadecanoyl-sn-glycerol 3-phosphate [periplasm] => 2-hexadecanoyl-sn-glycerol 3-phosphate [cytosol] | several | - | - | -
2AGPA161tipp: 2-Acyl-sn-glycero-3-phosphatidate (n-C16:1) transporter via facilitated diffusion (periplasm) | 2-hexadec-9-enoyl-sn-glycerol 3-phosphate [periplasm] => 2-hexadec-9-enoyl-sn-glycerol 3-phosphate [cytosol] | several | - | - | -
2AGPA180tipp: 2-Acyl-sn-glycero-3-phosphatidate (n-C18:0) transporter via facilitated diffusion (periplasm) | 2-octadecanoyl-sn-glycerol 3-phosphate [periplasm] => 2-octadecanoyl-sn-glycerol 3-phosphate [cytosol] | several | - | - | -
2AGPA181tipp: 2-Acyl-sn-glycero-3-phosphatidate (n-C18:1) transporter via facilitated diffusion (periplasm) | 2-octadec-11-enoyl-sn-glycerol 3-phosphate [periplasm] => 2-octadec-11-enoyl-sn-glycerol 3-phosphate [cytosol] | several | - | - | -
2AGPE140tipp: 2-Acyl-sn-glycero-3-phosphoethanolamine (n-C14:0) transporter via facilitated diffusion (periplasm) | 2-Acyl-sn-glycero-3-phosphoethanolamine (n-C14:0) [periplasm] => 2-Acyl-sn-glycero-3-phosphoethanolamine (n-C14:0) [cytosol] | several | - | - | -
2AGPE141tipp: 2-Acyl-sn-glycero-3-phosphoethanolamine (n-C14:1) transporter via facilitated diffusion (periplasm) | 2-Acyl-sn-glycero-3-phosphoethanolamine (n-C14:1) [periplasm] => 2-Acyl-sn-glycero-3-phosphoethanolamine (n-C14:1) [cytosol] | several | - | - | -
2AGPE160tipp: 2-Acyl-sn-glycero-3-phosphoethanolamine (n-C16:0) transporter via facilitated diffusion (periplasm) | 2-Acyl-sn-glycero-3-phosphoethanolamine (n-C16:0) [periplasm] => 2-Acyl-sn-glycero-3-phosphoethanolamine (n-C16:0) [cytosol] | several | - | - | -
2AGPE180tipp: 2-Acyl-sn-glycero-3-phosphoethanolamine (n-C18:0) transporter via facilitated diffusion (periplasm) | 2-Acyl-sn-glycero-3-phosphoethanolamine (n-C18:0) [periplasm] => 2-Acyl-sn-glycero-3-phosphoethanolamine (n-C18:0) [cytosol] | several | - | - | -
2AGPE181tipp: 2-Acyl-sn-glycero-3-phosphoethanolamine (n-C18:1) transporter via facilitated diffusion (periplasm) | 2-Acyl-sn-glycero-3-phosphoethanolamine (n-C18:1) [periplasm] => 2-Acyl-sn-glycero-3-phosphoethanolamine (n-C18:1) [cytosol] | several | - | - | -
2AGPG120tipp: 2-Acyl-sn-glycero-3-phosphoglycerol (n-C12:0) transporter via facilitated diffusion (periplasm) | 2-Acyl-sn-glycero-3-phosphoglycerol (n-C12:0) [periplasm] => 2-Acyl-sn-glycero-3-phosphoglycerol (n-C12:0) [cytosol] | several | - | - | -
2AGPG140tipp: 2-Acyl-sn-glycero-3-phosphoglycerol (n-C14:0) transporter via facilitated diffusion (periplasm) | 2-Acyl-sn-glycero-3-phosphoglycerol (n-C14:0) [periplasm] => 2-Acyl-sn-glycero-3-phosphoglycerol (n-C14:0) [cytosol] | several | - | - | -
2AGPG141tipp: 2-Acyl-sn-glycero-3-phosphoglycerol (n-C14:1) transporter via facilitated diffusion (periplasm) | 2-Acyl-sn-glycero-3-phosphoglycerol (n-C14:1) [periplasm] => 2-Acyl-sn-glycero-3-phosphoglycerol (n-C14:1) [cytosol] | several | - | - | -
2AGPG161tipp: 2-Acyl-sn-glycero-3-phosphoglycerol (n-C16:1) transporter via facilitated diffusion (periplasm) | 2-Acyl-sn-glycero-3-phosphoglycerol (n-C16:1) [periplasm] => 2-Acyl-sn-glycero-3-phosphoglycerol (n-C16:1) [cytosol] | several | - | - | -
2AGPG180tipp: 2-Acyl-sn-glycero-3-phosphoglycerol (n-C18:0) transporter via facilitated diffusion (periplasm) | 2-Acyl-sn-glycero-3-phosphoglycerol (n-C18:0) [periplasm] => 2-Acyl-sn-glycero-3-phosphoglycerol (n-C18:0) [cytosol] | several | - | - | -
2AGPG181tipp: 2-Acyl-sn-glycero-3-phosphoglycerol (n-C18:1) transporter via facilitated diffusion (periplasm) | 2-Acyl-sn-glycero-3-phosphoglycerol (n-C18:1) [periplasm] => 2-Acyl-sn-glycero-3-phosphoglycerol (n-C18:1) [cytosol] | several | - | - | -
5DGLCNt2rpp: 5-Dehydro-D-gluconate transport via proton symport, reversible (periplasm) | 5-Dehydro-D-gluconate [periplasm] + H+ [periplasm] <=> 5-Dehydro-D-gluconate [cytosol] + H+ [cytosol] | several | - | - | -
ACALDtpp: Acetaldehyde reversible transport (periplasm) | Acetaldehyde [periplasm] <=> Acetaldehyde [cytosol] | several | - | - | -
ACGAptspp: N-Acetyl-D-glucosamine transport via PEP:Pyr PTS  (periplasm) | N-Acetyl-D-glucosamine [periplasm] + Phosphoenolpyruvate [cytosol] => Pyruvate [cytosol] + N-Acetyl-D-glucosamine 6-phosphate [cytosol] | several | - | - | -
PYRt2rpp: Pyruvate reversible transport via proton symport (periplasm) | H+ [periplasm] + Pyruvate [periplasm] <=> Pyruvate [cytosol] + H+ [cytosol] | several | - | - | -
ACMANAptspp: N-acetyl-D-mannosamine transport via PTS  (periplasm) | N-Acetyl-D-mannosamine [periplasm] + Phosphoenolpyruvate [cytosol] => Pyruvate [cytosol] + N-Acetyl-D-mannosamine 6-phosphate [cytosol] | several | - | - | -
ACMUMptspp: N-acetylmuramate transport via PEP:Pyr PTS (periplasm) | N-Acetylmuramate [periplasm] + Phosphoenolpyruvate [cytosol] => Pyruvate [cytosol] + N-acetylmuramate 6-phosphate [cytosol] | several | - | - | -
ACNAMt2pp: N-acetylneuraminate proton symport (periplasm) | N-Acetylneuraminate [periplasm] + H+ [periplasm] => H+ [cytosol] + N-Acetylneuraminate [cytosol] | several | - | - | -
ACSERtpp: O-Acetyl-L-serine export via facilitated transport | O-Acetyl-L-serine [cytosol] => O-Acetyl-L-serine [periplasm] | several | - | - | -
ACt2rpp: Acetate reversible transport via proton symport (periplasm) | Acetate [periplasm] + H+ [periplasm] <=> Acetate [cytosol] + H+ [cytosol] | several | - | - | -
ACt4pp: Na+/Acetate symport (periplasm) | Acetate [periplasm] + Sodium [periplasm] => Acetate [cytosol] + Sodium [cytosol] | several | - | - | -
ADEt2rpp: Adenine transport via proton symport (reversible) (periplasm) | Adenine [periplasm] + H+ [periplasm] <=> H+ [cytosol] + Adenine [cytosol] | several | - | - | -
ADNt2pp: Adenosine transport in via proton symport (periplasm) | Adenosine [periplasm] + H+ [periplasm] => H+ [cytosol] + Adenosine [cytosol] | several | - | - | -
ADOCBLabcpp: Adenosylcobalamin transport via ABC system (periplasm) | Adenosylcobalamin [periplasm] + ATP C10H12N5O13P3 [cytosol] + H2O [cytosol] => ADP C10H12N5O10P2 [cytosol] + H+ [cytosol] + Adenosylcobalamin [cytosol] + Phosphate [cytosol] | several | - | - | -
AKGt2rpp: 2-oxoglutarate reversible transport via symport (periplasm) | 2-Oxoglutarate [periplasm] + H+ [periplasm] <=> H+ [cytosol] + 2-Oxoglutarate [cytosol] | several | - | - | -
ALAALAabcpp: D-alanyl-D-alanine (DalaDala) transport via ABC system (periplasm) | D-Alanyl-D-alanine [periplasm] + ATP C10H12N5O13P3 [cytosol] + H2O [cytosol] => ADP C10H12N5O10P2 [cytosol] + H+ [cytosol] + D-Alanyl-D-alanine [cytosol] + Phosphate [cytosol] | several | - | - | -
ALAabcpp: L-alanine transport via ABC system (periplasm) | ala-L [periplasm] + ATP C10H12N5O13P3 [cytosol] + H2O [cytosol] => ADP C10H12N5O10P2 [cytosol] + H+ [cytosol] + ala-L [cytosol] + Phosphate [cytosol] | several | - | - | -
ALAt4pp: L-alanine transport in via sodium symport (periplasm) | ala-L [periplasm] + Sodium [periplasm] => ala-L [cytosol] + Sodium [cytosol] | several | - | - | -
ALLTNt2rpp: Allantoin transport in via proton symport (periplasm) | Allantoin [periplasm] + H+ [periplasm] <=> H+ [cytosol] + Allantoin [cytosol] | several | - | - | -
ALLabcpp: D-allose transport via ABC system (periplasm) | all-D [periplasm] + ATP C10H12N5O13P3 [cytosol] + H2O [cytosol] => ADP C10H12N5O10P2 [cytosol] + H+ [cytosol] + all-D [cytosol] + Phosphate [cytosol] | several | - | - | -
ARBTNabcpp: Aerobactin transport via ABC system (periplasm) | arbtn-fe3 [periplasm] + ATP C10H12N5O13P3 [cytosol] + H2O [cytosol] => ADP C10H12N5O10P2 [cytosol] + H+ [cytosol] + arbtn-fe3 [cytosol] + Phosphate [cytosol] | several | - | - | -
ASCBptspp: L-ascorbate transport via PEP:Pyr PTS (periplasm) | ascb-L [periplasm] + Phosphoenolpyruvate [cytosol] => Pyruvate [cytosol] + L-ascorbate-6-phosphate [cytosol] | several | - | - | -
ASNabcpp: L-asparagine transport via ABC system (periplasm) | asn-L [periplasm] + ATP C10H12N5O13P3 [cytosol] + H2O [cytosol] => ADP C10H12N5O10P2 [cytosol] + H+ [cytosol] + Phosphate [cytosol] + asn-L [cytosol] | several | - | - | -
ASNt2rpp: L-asparagine reversible transport via proton symport (periplasm) | asn-L [periplasm] + H+ [periplasm] <=> H+ [cytosol] + asn-L [cytosol] | several | - | - | -
ASO3t8pp: Arsenite efflux via ATP hydrolysis (periplasm) | Arsenite [cytosol] + ATP C10H12N5O13P3 [cytosol] + H2O [cytosol] => ADP C10H12N5O10P2 [cytosol] + H+ [cytosol] + Phosphate [cytosol] + Arsenite [periplasm] | several | 3.6.3.16 | - | -
ASPabcpp: L-aspartate transport via ABC system (periplasm) | asp-L [periplasm] + ATP C10H12N5O13P3 [cytosol] + H2O [cytosol] => ADP C10H12N5O10P2 [cytosol] + H+ [cytosol] + asp-L [cytosol] + Phosphate [cytosol] | several | 3.6.3.21 | - | -
ASPt2_2pp: Aspartate transport via proton symport (2 H) (periplasm) | asp-L [periplasm] + 2 H+ [periplasm] => 2 H+ [cytosol] + asp-L [cytosol] | several | - | - | -
ASPt2_3pp: L-asparate transport via proton symport (3 H) (periplasm) | asp-L [periplasm] + 3 H+ [periplasm] => 3 H+ [cytosol] + asp-L [cytosol] | several | - | - | -
ASPt2pp: L-aspartate transport in via proton symport (periplasm) | asp-L [periplasm] + H+ [periplasm] => H+ [cytosol] + asp-L [cytosol] | several | - | - | -
BALAt2pp: Beta-alanine transport in via proton symport (periplasm) | ala-B [periplasm] + H+ [periplasm] => H+ [cytosol] + ala-B [cytosol] | several | - | - | -
BUTt2rpp: Butyrate transport via proton symport, reversible (periplasm) | Butyrate (n-C4:0) [periplasm] + H+ [periplasm] <=> Butyrate (n-C4:0) [cytosol] + H+ [cytosol] | several | - | - | -
CBIuabcpp: Cobinamide transport via ABC system (uptake, periplasm) | ATP C10H12N5O13P3 [cytosol] + Cobinamide [periplasm] + H2O [cytosol] => ADP C10H12N5O10P2 [cytosol] + H+ [cytosol] + Cobinamide [cytosol] + Phosphate [cytosol] | several | 3.6.3.33 | - | -
CBL1abcpp: Cob(1)alamin transport via ABC system (periplasm) | ATP C10H12N5O13P3 [cytosol] + Cob(I)alamin [periplasm] + H2O [cytosol] => ADP C10H12N5O10P2 [cytosol] + H+ [cytosol] + Cob(I)alamin [cytosol] + Phosphate [cytosol] | several | 3.6.3.33 | - | -
CGLYabcpp: L-Cysteinylglycine (Cys-Gly) transport via ABC system (periplasm) | ATP C10H12N5O13P3 [cytosol] + Cys Gly C5H10N2O3S [periplasm] + H2O [cytosol] => ADP C10H12N5O10P2 [cytosol] + H+ [cytosol] + Cys Gly C5H10N2O3S [cytosol] + Phosphate [cytosol] | several | - | - | -
CHLabcpp: Choline transport via ABC system (periplasm) | ATP C10H12N5O13P3 [cytosol] + Choline C5H14NO [periplasm] + H2O [cytosol] => Choline C5H14NO [cytosol] + ADP C10H12N5O10P2 [cytosol] + H+ [cytosol] + Phosphate [cytosol] | several | - | - | -
CHLt2pp: Choline transport via proton symport (periplasm) | Choline C5H14NO [periplasm] + H+ [periplasm] => Choline C5H14NO [cytosol] + H+ [cytosol] | several | - | - | -
CO2tpp: CO2 transporter via diffusion (periplasm) | CO2 [periplasm] <=> CO2 [cytosol] | several | - | - | -
CPGNabcpp: Coprogen transport via ABC system (periplasm) | ATP C10H12N5O13P3 [cytosol] + Coprogen [periplasm] + H2O [cytosol] => ADP C10H12N5O10P2 [cytosol] + H+ [cytosol] + Phosphate [cytosol] + Coprogen [cytosol] | several | - | - | -
CRNabcpp: L-carnitine transport via ABC system (periplasm) | ATP C10H12N5O13P3 [cytosol] + L-Carnitine [periplasm] + H2O [cytosol] => ADP C10H12N5O10P2 [cytosol] + H+ [cytosol] + Phosphate [cytosol] + L-Carnitine [cytosol] | several | - | - | -
CRNt2rpp: L-carnitine outward transport (H+ antiport) | L-Carnitine [periplasm] + H+ [periplasm] <=> H+ [cytosol] + L-Carnitine [cytosol] | several | - | - | -
CRNt7pp: Carnitine/butyrobetaine antiporter (periplasm) | L-Carnitine [periplasm] + Gamma-butyrobetaine [cytosol] => Gamma-butyrobetaine [periplasm] + L-Carnitine [cytosol] | several | - | - | -
CSNt2pp: Cytosine transport in via proton symport (periplasm) | Cytosine [periplasm] + H+ [periplasm] => H+ [cytosol] + Cytosine [cytosol] | several | - | - | -
CTBTabcpp: Crotonobetaine transport via ABC system (periplasm) | ATP C10H12N5O13P3 [cytosol] + Crotonobetaine [periplasm] + H2O [cytosol] => ADP C10H12N5O10P2 [cytosol] + H+ [cytosol] + Crotonobetaine [cytosol] + Phosphate [cytosol] | several | - | - | -
CTBTt2rpp: Cronobetaine outward transport (H+ antiport) | Crotonobetaine [periplasm] + H+ [periplasm] <=> H+ [cytosol] + Crotonobetaine [cytosol] | several | - | - | -
CYNTt2pp: Cyanate transport via proton symport (periplasm) | Cyanate [periplasm] + H+ [periplasm] => H+ [cytosol] + Cyanate [cytosol] | several | - | - | -
CYSDabcpp: D-cysteine uptake via ABC system (periplasm) | ATP C10H12N5O13P3 [cytosol] + cys-D [periplasm] + H2O [cytosol] => cys-D [cytosol] + ADP C10H12N5O10P2 [cytosol] + H+ [cytosol] + Phosphate [cytosol] | several | - | - | -
CYTDt2pp: Cytidine transport in via proton symport (periplasm) | Cytidine [periplasm] + H+ [periplasm] => H+ [cytosol] + Cytidine [cytosol] | several | - | - | -
DADNt2pp: Deoxyadenosine transport in via proton symport (periplasm) | dad-2 [periplasm] + H+ [periplasm] => H+ [cytosol] + dad-2 [cytosol] | several | - | - | -
DALAt2pp: D-alanine transport in via proton symport (periplasm) | ala-D [periplasm] + H+ [periplasm] => H+ [cytosol] + ala-D [cytosol] | several | - | - | -
DAPabcpp: M-diaminopimelic acid ABC transport (periplasm) | Meso-2,6-Diaminoheptanedioate [periplasm] + ATP C10H12N5O13P3 [cytosol] + H2O [cytosol] => ADP C10H12N5O10P2 [cytosol] + H+ [cytosol] + Phosphate [cytosol] + Meso-2,6-Diaminoheptanedioate [cytosol] | several | - | - | -
DCYTt2pp: Deoxycytidine transport in via proton symport (periplasm) | Deoxycytidine [periplasm] + H+ [periplasm] => H+ [cytosol] + Deoxycytidine [cytosol] | several | - | - | -
DDGLCNt2rpp: 2-dehydro-3-deoxy-D-gluconate transport via proton symport, reversible (periplasm) | 2-Dehydro-3-deoxy-D-gluconate [periplasm] + H+ [periplasm] <=> H+ [cytosol] + 2-Dehydro-3-deoxy-D-gluconate [cytosol] | several | - | - | -
DGSNt2pp: Deoxyguanosine transport in via proton symport (periplasm) | Deoxyguanosine [periplasm] + H+ [periplasm] => H+ [cytosol] + Deoxyguanosine [cytosol] | several | - | - | -
DHAtpp: Dihydroxyacetone transport via facilitated diffusion (periplasm) | Dihydroxyacetone [periplasm] <=> Dihydroxyacetone [cytosol] | several | - | - | -
DINSt2pp: Deoxyinosine transport in via proton symport (periplasm) | Deoxyinosine [periplasm] + H+ [periplasm] => H+ [cytosol] + Deoxyinosine [cytosol] | several | - | - | -
DSERt2pp: D-serine transport in via proton symport (periplasm) | H+ [periplasm] + ser-D [periplasm] => H+ [cytosol] + ser-D [cytosol] | several | - | - | -
DURIt2pp: Deoxyuridine transport in via proton symport (periplasm) | Deoxyuridine [periplasm] + H+ [periplasm] => H+ [cytosol] + Deoxyuridine [cytosol] | several | - | - | -
D_LACt2pp: D-lactate transport via proton symport (periplasm) | H+ [periplasm] + lac-D [periplasm] <=> H+ [cytosol] + lac-D [cytosol] | several | - | - | -
ETHAt2pp: Ethanolamine transport in via proton symport | Ethanolamine [periplasm] + H+ [periplasm] => H+ [cytosol] + Ethanolamine [cytosol] | several | - | - | -
ETOHt2rpp: Ethanol reversible transport via proton symport (periplasm) | Ethanol [periplasm] + H+ [periplasm] <=> H+ [cytosol] + Ethanol [cytosol] | several | - | - | -
F6Pt6_2pp: Fructose-6-phosphate transport via phosphate antiport (periplasm) | D-Fructose 6-phosphate [periplasm] + 2 Phosphate [cytosol] => 2 Phosphate [periplasm] + D-Fructose 6-phosphate [cytosol] | several | - | - | -
FALDtpp: Formaldehyde transport via diffusion (periplasm) | Formaldehyde [periplasm] <=> Formaldehyde [cytosol] | several | - | - | -
FEENTERtpp: Enterochelin transport (secretion) | Enterochelin [cytosol] + H+ [periplasm] => H+ [cytosol] + Enterochelin [periplasm] | several | - | - | -
FRULYSt2pp: Fructoselysine transport via proton symport (periplasm) | Fructoselysine [periplasm] + H+ [periplasm] => H+ [cytosol] + Fructoselysine [cytosol] | several | - | - | -
FRUpts2pp: Fructose transport via PEP:Pyr PTS (f6p generating) (periplasm) | D-Fructose [periplasm] + Phosphoenolpyruvate [cytosol] => Pyruvate [cytosol] + D-Fructose 6-phosphate [cytosol] | several | - | - | -
FRUptspp: D-fructose transport via PEP:Pyr PTS (periplasm) | D-Fructose [periplasm] + Phosphoenolpyruvate [cytosol] => Pyruvate [cytosol] + D-Fructose 1-phosphate [cytosol] | several | - | - | -
FUCtpp: L-fucose transport via proton symport (periplasm) | fuc-L [periplasm] + H+ [periplasm] <=> H+ [cytosol] + fuc-L [cytosol] | several | - | - | -
FUMt2_2pp: Fumarate transport via proton symport (2 H) (periplasm) | Fumarate [periplasm] + 2 H+ [periplasm] => 2 H+ [cytosol] + Fumarate [cytosol] | several | - | - | -
SUCFUMtpp: Succinate:fumarate antiporter (periplasm) | Fumarate [periplasm] + Succinate [cytosol] <=> Succinate [periplasm] + Fumarate [cytosol] | several | - | - | -
SUCCt2_2pp: Succinate transport via proton symport (2 H) (periplasm) | 2 H+ [periplasm] + Succinate [periplasm] => Succinate [cytosol] + 2 H+ [cytosol] | several | - | - | -
CITt7pp: Citrate transport via succinate antiport (periplasm) | Citrate [periplasm] + Succinate [cytosol] => Succinate [periplasm] + Citrate [cytosol] | several | - | - | -
SUCCt2_3pp: Succintate transport via proton symport (3 H) (periplasm) | 3 H+ [periplasm] + Succinate [periplasm] => Succinate [cytosol] + 3 H+ [cytosol] | several | - | - | -
SUCCt3pp: Succinate transport out via proton antiport (periplasm) | H+ [periplasm] + Succinate [cytosol] => H+ [cytosol] + Succinate [periplasm] | several | - | - | -
TARTRt7pp: Tartrate/succinate antiporter (periplasm) | Succinate [cytosol] + tartr-L [periplasm] <=> tartr-L [cytosol] + Succinate [periplasm] | several | - | - | -
FUMt2_3pp: Fumarate transport via proton symport (3 H) (periplasm) | Fumarate [periplasm] + 3 H+ [periplasm] => 3 H+ [cytosol] + Fumarate [cytosol] | several | - | - | -
G3PCabcpp: Sn-glycerol-3-phosphocholine transport via ABC system (periplasm) | ATP C10H12N5O13P3 [cytosol] + Sn-Glycero-3-phosphocholine [periplasm] + H2O [cytosol] => Sn-Glycero-3-phosphocholine [cytosol] + ADP C10H12N5O10P2 [cytosol] + H+ [cytosol] + Phosphate [cytosol] | several | - | - | -
G3PEabcpp: Sn-glycerol-3-phosphoethanolamine transport via ABC system (periplasm) | ATP C10H12N5O13P3 [cytosol] + Sn-Glycero-3-phosphoethanolamine [periplasm] + H2O [cytosol] => Sn-Glycero-3-phosphoethanolamine [cytosol] + ADP C10H12N5O10P2 [cytosol] + H+ [cytosol] + Phosphate [cytosol] | several | - | - | -
G3PGabcpp: Sn-glycerol-3-phosphoglycerol transport via ABC system (periplasm) | ATP C10H12N5O13P3 [cytosol] + Glycerophosphoglycerol [periplasm] + H2O [cytosol] => ADP C10H12N5O10P2 [cytosol] + H+ [cytosol] + Glycerophosphoglycerol [cytosol] + Phosphate [cytosol] | several | - | - | -
G3PIabcpp: Sn-glycerol-3-phosphoethanolamine transport via ABC system (periplasm) | ATP C10H12N5O13P3 [cytosol] + Sn-Glycero-3-phospho-1-inositol [periplasm] + H2O [cytosol] => Sn-Glycero-3-phospho-1-inositol [cytosol] + ADP C10H12N5O10P2 [cytosol] + H+ [cytosol] + Phosphate [cytosol] | several | - | - | -
G3PSabcpp: Sn-glycerol-3-phosphoserine transport via ABC system (periplasm) | ATP C10H12N5O13P3 [cytosol] + Glycerophosphoserine [periplasm] + H2O [cytosol] => ADP C10H12N5O10P2 [cytosol] + H+ [cytosol] + Phosphate [cytosol] + Glycerophosphoserine [cytosol] | several | - | - | -
GALCTNLt2pp: L-galactonate transport via proton symport (periplasm) | galctn-L [periplasm] + H+ [periplasm] => H+ [cytosol] + galctn-L [cytosol] | several | - | - | -
GALCTNt2pp: D-galactonate transport via proton symport (periplasm) | galctn-D [periplasm] + H+ [periplasm] => galctn-D [cytosol] + H+ [cytosol] | several | - | - | -
GALCTt2rpp: D-galactarte transport via proton symport, reversible (periplasm) | galct-D [periplasm] + H+ [periplasm] <=> H+ [cytosol] + galct-D [cytosol] | several | - | - | -
GALTptspp: Galactitol transport via PEP:Pyr PTS (periplasm) | Galactitol [periplasm] + Phosphoenolpyruvate [cytosol] => Pyruvate [cytosol] + Galactitol 1-phosphate [cytosol] | several | - | - | -
GALURt2rpp: D-galacturonate transport via proton symport, reversible (periplasm) | D-Galacturonate [periplasm] + H+ [periplasm] <=> D-Galacturonate [cytosol] + H+ [cytosol] | several | - | - | -
GALabcpp: D-galactose transport via ABC system (periplasm) | ATP C10H12N5O13P3 [cytosol] + D-Galactose [periplasm] + H2O [cytosol] => ADP C10H12N5O10P2 [cytosol] + H+ [cytosol] + D-Galactose [cytosol] + Phosphate [cytosol] | several | 3.6.3.17 | - | -
GALt2pp: D-galactose transport in via proton symport (periplasm) | D-Galactose [periplasm] + H+ [periplasm] => H+ [cytosol] + D-Galactose [cytosol] | several | - | - | -
GAM6Pt6_2pp: D-Glucosamine 6-phosphate transport via phosphate antiport (periplasm) | D-Glucosamine 6-phosphate [periplasm] + 2 Phosphate [cytosol] => D-Glucosamine 6-phosphate [cytosol] + 2 Phosphate [periplasm] | several | - | - | -
GAMptspp: D-glucosamine transport via PEP:Pyr PTS (periplasm) | D-Glucosamine [periplasm] + Phosphoenolpyruvate [cytosol] => Pyruvate [cytosol] + D-Glucosamine 6-phosphate [cytosol] | several | - | - | -
GLCNt2rpp: D-gluconate transport via proton symport, reversible (periplasm) | D-Gluconate [periplasm] + H+ [periplasm] <=> H+ [cytosol] + D-Gluconate [cytosol] | several | - | - | -
GLCRt2rpp: D-glucarate transport via proton symport, reversible (periplasm) | D-Glucarate [periplasm] + H+ [periplasm] <=> H+ [cytosol] + D-Glucarate [cytosol] | several | - | - | -
GLCURt2rpp: D-glucuronate transport via proton symport, reversible (periplasm) | D-Glucuronate [periplasm] + H+ [periplasm] <=> H+ [cytosol] + D-Glucuronate [cytosol] | several | - | - | -
GLCabcpp: D-glucose transport via ABC system (periplasm) | ATP C10H12N5O13P3 [cytosol] + glc-D [periplasm] + H2O [cytosol] => ADP C10H12N5O10P2 [cytosol] + H+ [cytosol] + Phosphate [cytosol] + glc-D [cytosol] | several | 3.6.3.17 | - | -
GLCptspp: D-glucose transport via PEP:Pyr PTS (periplasm) | glc-D [periplasm] + Phosphoenolpyruvate [cytosol] => Pyruvate [cytosol] + D-Glucose 6-phosphate [cytosol] | several | - | - | -
GLCt2pp: D-glucose transport in via proton symport (periplasm) | glc-D [periplasm] + H+ [periplasm] => H+ [cytosol] + glc-D [cytosol] | several | - | - | -
GLNabcpp: L-glutamine transport via ABC system (periplasm) | ATP C10H12N5O13P3 [cytosol] + gln-L [periplasm] + H2O [cytosol] => ADP C10H12N5O10P2 [cytosol] + H+ [cytosol] + Phosphate [cytosol] + gln-L [cytosol] | several | 3.6.3.21 | - | -
GLUabcpp: L-glutamate transport via ABC system (periplasm) | ATP C10H12N5O13P3 [cytosol] + glu-L [periplasm] + H2O [cytosol] => ADP C10H12N5O10P2 [cytosol] + H+ [cytosol] + glu-L [cytosol] + Phosphate [cytosol] | several | 3.6.3.21 | - | -
GLUABUTt7pp: 4-aminobutyrate/glutamate antiport (periplasm) | 4-Aminobutanoate [cytosol] + glu-L [periplasm] <=> glu-L [cytosol] + 4-Aminobutanoate [periplasm] | several | - | - | -
ABUTt2pp: 4-aminobutyrate transport in via proton symport (periplasm) | 4-Aminobutanoate [periplasm] + H+ [periplasm] => H+ [cytosol] + 4-Aminobutanoate [cytosol] | several | - | - | -
GLUt2rpp: L-glutamate transport via proton symport, reversible (periplasm) | glu-L [periplasm] + H+ [periplasm] <=> H+ [cytosol] + glu-L [cytosol] | several | - | - | -
GLUt4pp: Na+/glutamate symport (periplasm) | glu-L [periplasm] + Sodium [periplasm] => glu-L [cytosol] + Sodium [cytosol] | several | - | - | -
GLYALDtpp: Glyceraldehyde facilitated diffusion (periplasm) | D-Glyceraldehyde [periplasm] <=> D-Glyceraldehyde [cytosol] | several | - | - | -
GLYBabcpp: Glycine betaine transport via ABC system (periplasm) | ATP C10H12N5O13P3 [cytosol] + Glycine betaine [periplasm] + H2O [cytosol] => ADP C10H12N5O10P2 [cytosol] + H+ [cytosol] + Glycine betaine [cytosol] + Phosphate [cytosol] | several | - | - | -
GLYBt2pp: Glycine betaine transport via proton symport (periplasm) | Glycine betaine [periplasm] + H+ [periplasm] => H+ [cytosol] + Glycine betaine [cytosol] | several | - | - | -
GLYC3Pabcpp: Sn-Glycerol 3-phosphate transport via ABC system (periplasm) | ATP C10H12N5O13P3 [cytosol] + Glycerol 3-phosphate [periplasm] + H2O [cytosol] => ADP C10H12N5O10P2 [cytosol] + H+ [cytosol] + Phosphate [cytosol] + Glycerol 3-phosphate [cytosol] | several | 3.6.3.20 | - | -
GLYC3Pt6pp: Glycerol-3-phosphate : phosphate antiporter (periplasm) | Glycerol 3-phosphate [periplasm] + Phosphate [cytosol] => Phosphate [periplasm] + Glycerol 3-phosphate [cytosol] | several | - | - | -
GLYCAt2rpp: D-glycerate transport via proton symport, reversible (periplasm) | (R)-Glycerate [periplasm] + H+ [periplasm] <=> H+ [cytosol] + (R)-Glycerate [cytosol] | several | - | - | -
GLYCLTt2rpp: Glycolate transport via proton symport, reversible (periplasm) | Glycolate C2H3O3 [periplasm] + H+ [periplasm] <=> H+ [cytosol] + Glycolate C2H3O3 [cytosol] | several | - | - | -
GLYCLTt4pp: Glycolate transport via sodium symport (periplasm) | Glycolate C2H3O3 [periplasm] + Sodium [periplasm] => Sodium [cytosol] + Glycolate C2H3O3 [cytosol] | several | - | - | -
GLYCtpp: Glycerol transport via channel (periplasm) | Glycerol [cytosol] <=> Glycerol [periplasm] | several | - | - | -
GLYt4pp: Glycine transport in via sodium symport (periplasm) | Glycine [periplasm] + Sodium [periplasm] => Sodium [cytosol] + Glycine [cytosol] | several | - | - | -
GSNt2pp: Guanosine transport in via proton symport (periplasm) | Guanosine [periplasm] + H+ [periplasm] => H+ [cytosol] + Guanosine [cytosol] | several | - | - | -
GTHRDabc2pp: Glutathione export via ABC system (cytoplasm to periplasm) | ATP C10H12N5O13P3 [cytosol] + Reduced glutathione [cytosol] + H2O [cytosol] => ADP C10H12N5O10P2 [cytosol] + H+ [cytosol] + Phosphate [cytosol] + Reduced glutathione [periplasm] | several | - | - | -
GUAtpp: Guanine transport via diffusion (periplasm) | Guanine [periplasm] <=> Guanine [cytosol] | several | - | - | -
H2Otpp: H2O transport via diffusion (periplasm) | H2O [periplasm] <=> H2O [cytosol] | several | - | - | -
H2St1pp: H2s transport (periplasm) | Hydrogen sulfide [cytosol] => Hydrogen sulfide [periplasm] | several | - | - | -
H2tpp: Hydrogen transport diffusion (periplasm) | Hydrogen [periplasm] <=> Hydrogen [cytosol] | several | - | - | -